Alanine, aspartate and glutamate metabolism in Gordonia polyisoprenivorans VH2
Subsystem of KBase model GCF_000247715.1, a genome-scale metabolic model of Gordonia polyisoprenivorans VH2. It holds 16 reactions and 37 genes.
The model file names no subsystems; reactions are grouped by the subsystem or pathway that their identifiers have in BiGG, VMH, KEGG or MetaCyc, so a group may be only a fragment of its pathway.

reaction | equation | compartment | EC | gene rule | PMID
rxn00503_c0: (S)-1-pyrroline-5-carboxylate:NAD+ oxidoreductase | 2 H2O + NAD + 1-Pyrroline-5-carboxylate <-> NADH + L-Glutamate + H+ | cytosol | 1.5.1.12 | GPOL_RS13780 and pruA | -
rxn00555_c0: L-glutamine:D-fructose-6-phosphate isomerase (deaminating) | L-Glutamine + D-fructose-6-phosphate <-> L-Glutamate + D-Glucosamine phosphate | cytosol | 2.6.1.16 | glmS | -
rxn00182_c0: L-Glutamate:NAD+ oxidoreductase (deaminating) | H2O + NAD + L-Glutamate <-> NADH + NH3 + 2-Oxoglutarate + H+ | cytosol | 1.4.1.2, 1.4.1.3, 1.4.1.4 | GPOL_RS09605 | -
rxn01204_c0: 4-Aminobutanoate:2-oxoglutarate aminotransferase | 2-Oxoglutarate + GABA <-> L-Glutamate + 4-Oxobutanoate | cytosol | 2.6.1.19 | gabT | -
rxn00187_c0: L-Glutamate:ammonia ligase (ADP-forming) | ATP + NH3 + L-Glutamate -> ADP + Phosphate + L-Glutamine + H+ | cytosol | 6.3.1.2 | GPOL_RS19405 or (glnA and glnT and glnA) | -
rxn00416_c0: L-aspartate:L-glutamine amido-ligase (AMP-forming) | H2O + ATP + L-Aspartate + L-Glutamine -> PPi + AMP + L-Glutamate + 2 H+ + L-Asparagine | cytosol | 6.3.5.4 | asnB and GPOL_RS18150 | -
rxn00184_c0: L-Glutamate:NADP+ oxidoreductase (deaminating) | H2O + NADP + L-Glutamate <-> NADPH + NH3 + 2-Oxoglutarate + H+ | cytosol | 1.4.1.3, 1.4.1.4 | gdhA | -
rxn00260_c0: L-Aspartate:2-oxoglutarate aminotransferase | 2-Oxoglutarate + L-Aspartate <-> L-Glutamate + Oxaloacetate | cytosol | 2.6.1.1 | pdxR and GPOL_RS04395 and GPOL_RS16240 and GPOL_RS23235 and GPOL_RS05895 and GPOL_RS17165 and GPOL_RS20010 and GPOL_RS22105 | -
rxn00194_c0: L-glutamate 1-carboxy-lyase (4-aminobutanoate-forming) | L-Glutamate + H+ -> CO2 + GABA | cytosol | 4.1.1.15 | gad | -
rxn00085_c0: L-Glutamate:NADP+ oxidoreductase (transaminating) | NADP + 2 L-Glutamate <-> NADPH + 2-Oxoglutarate + L-Glutamine + H+ | cytosol | 1.4.1.13 | gltB and GPOL_RS13560 and GPOL_RS24000 and GPOL_RS00250 and gltB and GPOL_RS08970 and GPOL_RS01530 | -
rxn00189_c0: L-Glutamine amidohydrolase | H2O + L-Glutamine -> NH3 + L-Glutamate | cytosol | 3.5.1.2, 3.5.1.38, 6.3.5.4 | glsA or GPOL_RS20285 | -
rxn00342_c0: L-Asparagine amidohydrolase | H2O + L-Asparagine -> NH3 + L-Aspartate | cytosol | 3.5.1.1, 3.5.1.38 | GPOL_RS13845 and GPOL_RS01055 | -
rxn01434_c0: L-Citrulline:L-aspartate ligase (AMP-forming) | ATP + L-Aspartate + Citrulline <-> PPi + AMP + 2 H+ + L-Argininosuccinate | cytosol | 6.3.4.5 | GPOL_RS13060 | -
rxn00802_c0: 2-(Nomega-L-arginino)succinate arginine-lyase (fumarate-forming) | L-Argininosuccinate <-> L-Arginine + Fumarate | cytosol | 4.3.2.1 | argH | -
rxn00508_c0: Succinate-semialdehyde:NAD+ oxidoreductase | H2O + NAD + 4-Oxobutanoate -> NADH + Succinate + 2 H+ | cytosol | 1.2.1.16, 1.2.1.24 | GPOL_RS21935 and GPOL_RS00465 and GPOL_RS25440 and GPOL_RS22420 | -
rxn00278_c0: L-Alanine:NAD+ oxidoreductase (deaminating) | H2O + NAD + L-Alanine <-> NADH + NH3 + Pyruvate + H+ | cytosol | 1.4.1.1 | ald | -

Genes: asnB, GPOL_RS18150, argH, glmS, GPOL_RS13780, pruA, GPOL_RS09605, gabT, GPOL_RS21935, GPOL_RS00465, GPOL_RS25440, GPOL_RS22420, GPOL_RS19405, glnA, glnT, glsA, GPOL_RS20285, gdhA, ald, pdxR, GPOL_RS04395, GPOL_RS16240, GPOL_RS23235, GPOL_RS05895, GPOL_RS17165, GPOL_RS20010, GPOL_RS22105, gad, GPOL_RS13060, gltB, GPOL_RS13560, GPOL_RS24000, GPOL_RS00250, GPOL_RS08970, GPOL_RS01530, GPOL_RS13845, GPOL_RS01055